Cardiolipin Biosynthesis CL(a-15:0/21:0/21:0/21:0) (SMP0252954)

Organism: Homo sapiens
Category: Metabolite Pathway / Metabolic

Summary:
Cardiolipin (CL) is an important component of the inner mitochondrial membrane where it constitutes about 20% of the total lipid composition. It is essential for the optimal function of numerous enzymes that are involved in mitochondrial energy metabolism (Wikipedia). Cardiolipin biosynthesis occurs mainly in the mitochondria, but there also exists an alternative synthesis route for CDP-diacylglycerol that takes place in the endoplasmic reticulum. This second route may supplement this pathway. All membrane-localized enzymes are coloured dark green in the image. First, dihydroxyacetone phosphate (or glycerone phosphate) from glycolysis is used by the cytosolic enzyme glycerol-3-phosphate dehydrogenase [NAD(+)] to synthesize sn-glycerol 3-phosphate. Second, the mitochondrial outer membrane enzyme glycerol-3-phosphate acyltransferase esterifies an acyl-group to the sn-1 position of sn-glycerol 3-phosphate to form 1-acyl-sn-glycerol 3-phosphate (lysophosphatidic acid or LPA). Third, the enzyme 1-acyl-sn-glycerol-3-phosphate acyltransferase converts LPA into phosphatidic acid (PA or 1,2-diacyl-sn-glycerol 3-phosphate) by esterifying an acyl-group to the sn-2 position of the glycerol backbone. PA is then transferred to the inner mitochondrial membrane to continue cardiolipin synthesis. Fourth, magnesium-dependent phosphatidate cytidylyltransferase catalyzes the conversion of PA into CDP-diacylglycerol. Fifth, CDP-diacylglycerol--glycerol-3-phosphate 3-phosphatidyltransferase synthesizes phosphatidylglycerophosphate (PGP). Sixth, phosphatidylglycerophosphatase and protein-tyrosine phosphatase dephosphorylates PGP to form phosphatidylglycerol (PG). Last, cardiolipin synthase catalyzes the synthesis of cardiolipin by transferring a phosphatidyl group from a second CDP-diacylglycerol to PG. It requires a divalent metal cation cofactor.

Reactions among these elements:
1. Dihydroxyacetone phosphate + NADH => Glycerol 3-phosphate + NAD; catalyst: Glycerol-3-phosphate dehydrogenase [NAD(+)], cytoplasmic (GPD1)

Proteins:
Glycerol-3-phosphate dehydrogenase [NAD(+)], cytoplasmic (GPD1, P21695); 1-Acyl-sn-glycerol-3-phosphate acyltransferase epsilon (AGPAT5, Q9NUQ2); Phosphatidate cytidylyltransferase 2 (CDS2, O95674); CDP-diacylglycerol--glycerol-3-phosphate 3-phosphatidyltransferase, mitochondrial (PGS1, Q32NB8); Phosphatidylglycerophosphatase and protein-tyrosine phosphatase 1 (PTPMT1, Q8WUK0); Cardiolipin synthase (CRLS1, Q9UJA2); Glycerol-3-phosphate acyltransferase

Genes in the diagram:
GPAM

Metabolites:
Anteisopentadecanoyl-CoA; Coenzyme A; Cytidine monophosphate; Cytidine triphosphate; Dihydroxyacetone phosphate; Glycerol 3-phosphate; Heneicosanoyl-CoA; Hydrogen Ion; NAD; NADH; PG(16:0/16:0); Phosphate; Pyrophosphate; Water

References:
PMID 16678169, PMID 21173190, PMID 22409430, PMID 16460752, PMID 24549054, PMID 7772607, PMID 14702039, PMID 17974005